One subsystem of iCHOv1 (SBRG/bigg_models_data), a genome-scale metabolic model of an organism or community that the file does not name: 36 reactions and 12 genes.

1. 3'-nucleotidase (AMP), lysosome, EC 3.1.3.6
   H2O + 3'-AMP(2-) => adenosine + phosphate  (lysosome)
   Genes: 100756404

2. Adenosine deaminase, EC 3.5.4.4
   H+ + H2O + adenosine => Ammonium + Inosine  (cytosol)
   Genes: 100756254

3. purine-nucleoside phosphorylase (Inosine), EC 2.4.2.1, 2.4.2.15
   phosphate + Inosine <=> alpha-D-Ribose 1-phosphate + hypoxanthine  (cytosol)
   Genes: 100757729

4. xanthine oxidase (hypoxanthine), EC 1.17.3.2
   O2 + H2O + hypoxanthine => Hydrogen peroxide + Xanthine  (cytosol)
   Genes: 100766626

5. xanthine dehydrogenase, EC 1.17.1.4
   NAD(1-) + H2O + Xanthine => H+ + NADH(2-) + Urate  (cytosol)
   Genes: 100766626

6. RE2888
   Hydrogen peroxide + Urate <=> Urea + alloxan  (cytosol)

7. xanthine  oxidase, EC 1.17.3.2
   O2 + H2O + Xanthine => Hydrogen peroxide + Urate  (cytosol)
   Genes: 100766626

8. purine-nucleoside phosphorylase (Deoxyinosine), EC 2.4.2.1, 2.4.2.4
   phosphate + Deoxyinosine <=> hypoxanthine + 2-Deoxy-D-ribose 1-phosphate  (cytosol)
   Genes: 100757729

9. purine-nucleoside phosphorylase (Deoxyadenosine), EC 2.4.2.1
   phosphate + 2-deoxyadenosine <=> adenine + 2-Deoxy-D-ribose 1-phosphate  (cytosol)
   Genes: 100757729

10. purine-nucleoside phosphorylase (Deoxyguanosine), EC 2.4.2.1, 2.4.2.4
   phosphate + Deoxyguanosine <=> guanine + 2-Deoxy-D-ribose 1-phosphate  (cytosol)
   Genes: 100757729

11. guanine deaminase, EC 3.5.4.3
   H+ + H2O + guanine => Ammonium + Xanthine  (cytosol)
   Genes: 100760443

12. purine-nucleoside phosphorylase (Guanosine), EC 2.4.2.1, 2.4.2.15
   phosphate + Guanosine <=> guanine + alpha-D-Ribose 1-phosphate  (cytosol)
   Genes: 100757729

13. Facilitated diffusion
   adenosine [cytosol] + Inosine [extracellular space] <=> adenosine [extracellular space] + Inosine [cytosol]

14. Adenosine deaminase, extracellular, EC 3.5.4.4
   H+ + adenosine + H2O => Inosine + Ammonium  (extracellular space)
   Genes: 100756254

15. 5-hydroxyisourate amidohydrolase, EC 3.5.2.17
   H2O + 5-Hydroxyisourate => H+ + 5-Hydroxy-2-oxo-4-ureido-2,5-dihydro-1H-imidazole-5-carboxylate  (cytosol)
   Genes: 100771073

16. 2-oxo-4-hydroxy-4-carboxy-5-ureidoimidazoline decarboxylase
   H+ + 5-Hydroxy-2-oxo-4-ureido-2,5-dihydro-1H-imidazole-5-carboxylate => CO2 + Allantoin  (cytosol)
   Genes: 100762187

17. RE2813
   H2O + Allantoin <=> H+ + allantoate  (cytosol)

18. 5'-nucleotidase (IMP), EC 3.1.3.5, 3.1.3.99
   H2O + IMP => phosphate + Inosine  (cytosol)
   Genes: 100765193

19. 5'-nucleotidase (dAMP), lysosome, EC 3.1.3.5, 3.1.3.89
   H2O + dAMP(2-) => phosphate + 2-deoxyadenosine  (lysosome)
   Genes: 100756404

20. 5'-nucleotidase (AMP), lysosome, EC 3.1.3.5
   H2O + AMP(2-) => adenosine + phosphate  (lysosome)
   Genes: 100756404

21. 5'-nucleotidase (dGMP), lysosomal, EC 3.1.3.5, 3.1.3.89
   H2O + dGMP => phosphate + Deoxyguanosine  (lysosome)
   Genes: 100756404

22. 5'-nucleotidase (GMP), lysosome, EC 3.1.3.5
   H2O + GMP(3-) => Guanosine + phosphate  (lysosome)
   Genes: 100756404

23. Pyrophosphate phosphohydrolase EC:3.6.1.1
   H2O + Diphosphate(3-) => H+ + 2 phosphate  (peroxisome)
   Genes: (100769185) or (100771604) or (100756805)

24. xanthine oxidase, EC 1.17.3.2
   H2O + O2 + hypoxanthine => Hydrogen peroxide + Xanthine  (peroxisome)
   Genes: 100766626

25. xanthine dehydrogenase, peroxisomal, EC 1.17.1.4
   H2O + NAD(1-) + Xanthine => H+ + NADH(2-) + Urate  (peroxisome)
   Genes: 100766626

26. Urate oxidase, EC 1.7.3.3
   H2O + O2 + Urate => Hydrogen peroxide + 5-Hydroxyisourate  (peroxisome)
   Genes: 100768251

27. xanthine oxidase,peroxisomal, EC 1.17.3.2
   H2O + O2 + Xanthine => Hydrogen peroxide + Urate  (peroxisome)
   Genes: 100766626

28. ATP pyrophosphohydrolase Purine metabolism EC:3.6.1.5
   H2O + ADP(3-) => H+ + phosphate + AMP(2-)  (cytosol)

29. Mitochondrial Carrier (MC) TCDB:2.A.29.20.1
   ATP(4-) [cytosol] + AMP(2-) [peroxisome] <=> AMP(2-) [cytosol] + ATP(4-) [peroxisome]

30. Utilized transport, EC 2.7.4.6
   ADP(3-) [cytosol] + ATP(4-) [peroxisome] <=> ATP(4-) [cytosol] + ADP(3-) [peroxisome]

31. Facilitated diffusion
   ATP(4-) [cytosol] + phosphate [mitochondrion] => phosphate [cytosol] + ATP(4-) [mitochondrion]

32. Adenosine 5-monophosphate phosphohydrolase Purine metabolism EC:3.1.3.5
   H2O + AMP(2-) => phosphate + adenosine  (mitochondrion)

33. AMP:pyrophosphate phosphoribosyltransferase Purine metabolism EC:2.4.2.7, EC 2.4.2.8
   AMP(2-) + Diphosphate(3-) <=> adenine + 5-Phospho-alpha-D-ribose 1-diphosphate  (extracellular space)

34. Guanosine 5-triphosphate pyrophosphohydrolase Purine metabolism EC:3.6.1.19
   H2O + GTP => H+ + Diphosphate(3-) + GMP(3-)  (cytosol)

35. RE2888
   Hydrogen peroxide + Urate <=> Urea + alloxan  (extracellular space)

36. RE2888
   Hydrogen peroxide + Urate <=> alloxan + Urea  (nucleus)

Genes: 100756404, 100756254, 100760443, 100771073, 100765193, 100762187, 100769185, 100771604, 100756805, 100768251, 100766626, 100757729

Subsystem: PURINE CATABOLISM